# De Novo Triacylglycerol Biosynthesis TG(14:0/18:2(9Z,12Z)/20:5(5Z,8Z,11Z,14Z,17Z)) (SMP0064116, PW065126)

Organism: Mus musculus
Category: Metabolite Pathway / Metabolic
Propagated by homology from SMP0016623

## Reactions and transport
1. NADH + Dihydroxyacetone phosphate + Hydrogen Ion => NAD + Glycerol 3-phosphate; enzyme: Glycerol-3-phosphate dehydrogenase [NAD(+)], cytoplasmic (Gpd1)
2. Tetradecanoyl-CoA + Glycerol 3-phosphate => Coenzyme A + LPA(14:0/0:0); enzyme: Glycerol-3-phosphate acyltransferase 1, mitochondrial (Gpam)
3. Transport: LPA(14:0/0:0) [Mitochondrial Outer Membrane] => LPA(14:0/0:0) [Endoplasmic Reticulum Membrane]
4. Linoleoyl-CoA + LPA(14:0/0:0) => Coenzyme A + PA(14:0/18:2(9Z,12Z)); enzyme: 1-acyl-sn-glycerol-3-phosphate acyltransferase beta (Agpat2)
5. Water + PA(14:0/18:2(9Z,12Z)) => DG(14:0/18:2(9Z,12Z)/0:0) + Phosphate; enzyme: Phosphatidate phosphatase LPIN1 (Lpin1)
6. Eicosapentaenoyl-CoA + DG(14:0/18:2(9Z,12Z)/0:0) => Coenzyme A + TG(14:0/18:2(9Z,12Z)/20:5(5Z,8Z,11Z,14Z,17Z)); enzyme: Diacylglycerol O-acyltransferase 1 (Dgat1)

## Linked pathways
Glycolysis via Dihydroxyacetone phosphate

## Proteins
Diacylglycerol O-acyltransferase 1 (Dgat1, Q9Z2A7); Glycerol-3-phosphate acyltransferase 1, mitochondrial (Gpam, Q61586); Phosphatidate phosphatase LPIN1 (Lpin1, Q91ZP3); 1-acyl-sn-glycerol-3-phosphate acyltransferase beta (Agpat2, Q8K3K7); Glycerol-3-phosphate dehydrogenase [NAD(+)], cytoplasmic (Gpd1, P13707)

## Metabolites
Coenzyme A; DG(14:0/18:2(9Z,12Z)/0:0); Dihydroxyacetone phosphate; Eicosapentaenoyl-CoA; Glycerol 3-phosphate; Hydrogen Ion; LPA(14:0/0:0); Linoleoyl-CoA; NAD; NADH; PA(14:0/18:2(9Z,12Z)); Phosphate; TG(14:0/18:2(9Z,12Z)/20:5(5Z,8Z,11Z,14Z,17Z)); Tetradecanoyl-CoA; Water

## Summary
A triglyceride (TG, triacylglycerol, TAG, or triacylglyceride) is an ester derived from glycerol and three fatty acids. Triglycerides are the main constituents of body fat in humans and other animals, as well as vegetable fat. They are also present in the blood to enable the bidirectional transference of adipose fat and blood glucose from the liver, and are a major component of human skin oils (Wikipedia). De novo biosynthesis of triglycerides is also known as the phosphatidic acid pathway, and it is mainly associated with the liver and adipose tissue. All membrane-localized enzymes are coloured dark green in the image. First, dihydroxyacetone phosphate (or glycerone phosphate) from glycolysis is used by the cytosolic enzyme glycerol-3-phosphate dehydrogenase [NAD(+)] to synthesize sn-glycerol 3-phosphate. Second, the mitochondrial outer membrane enzyme glycerol-3-phosphate acyltransferase esterifies an acyl-group to the sn-1 position of sn-glycerol 3-phosphate to form 1-acyl-sn-glycerol 3-phosphate (lysophosphatidic acid or LPA). The next three steps are localized to the endoplasmic reticulum membrane. The enzyme 1-acyl-sn-glycerol-3-phosphate acyltransferase converts LPA into phosphatidic acid (1,2-diacyl-sn-glycerol 3-phosphate) by esterifying an acyl-group to the sn-2 position of the glycerol backbone. Next, magnesium-dependent phosphatidate phosphatase catalyzes the conversion of phosphatidic acid into diacylglycerol. Last, the enzyme diacylglycerol O-acyltransferase synthesizes triacylglycerol from diacylglycerol and a fatty acyl-CoA.

## References
PMID 8944226, PMID 3027100, PMID 3755721, PMID 3015943, PMID 11792863, PMID 11138012, PMID 16141072